One subsystem of The Consensus Genome-Scale Metabolic Model of Yeast (hongzhonglu/digital_cell_course), a genome-scale metabolic model of Saccharomyces cerevisiae S288C: 13 reactions.

1. H2O transport, cytoplasm-vacuolar membrane
   H2O [cytoplasm] <-> H2O [vacuolar membrane]

2. H+ transport, cytoplasm-vacuolar membrane
   H+ [cytoplasm] <-> H+ [vacuolar membrane]

3. ATP transport, cytoplasm-vacuolar membrane
   ATP [cytoplasm] <-> ATP [vacuolar membrane]

4. ADP transport, cytoplasm-vacuolar membrane
   ADP [cytoplasm] <-> ADP [vacuolar membrane]

5. carbon dioxide transport, cytoplasm-vacuolar membrane
   CO2 [cytoplasm] <-> CO2 [vacuolar membrane]

6. 1-phosphatidyl-1D-myo-inositol 3,5-bisphosphate (1-16:0, 2-16:1) transport, vacuolar membrane-cytoplasm
   1-phosphatidyl-1D-myo-inositol 3,5-bisphosphate (1-16:0, 2-16:1) [vacuolar membrane] <-> 1-phosphatidyl-1D-myo-inositol 3,5-bisphosphate (1-16:0, 2-16:1) [cytoplasm]

7. 1-phosphatidyl-1D-myo-inositol 3,5-bisphosphate (1-16:1, 2-16:1) transport, vacuolar membrane-cytoplasm
   1-phosphatidyl-1D-myo-inositol 3,5-bisphosphate (1-16:1, 2-16:1) [vacuolar membrane] <-> 1-phosphatidyl-1D-myo-inositol 3,5-bisphosphate (1-16:1, 2-16:1) [cytoplasm]

8. 1-phosphatidyl-1D-myo-inositol 3,5-bisphosphate (1-18:0, 2-16:1) transport, vacuolar membrane-cytoplasm
   1-phosphatidyl-1D-myo-inositol 3,5-bisphosphate (1-18:0, 2-16:1) [vacuolar membrane] <-> 1-phosphatidyl-1D-myo-inositol 3,5-bisphosphate (1-18:0, 2-16:1) [cytoplasm]

9. 1-phosphatidyl-1D-myo-inositol 3,5-bisphosphate (1-18:1, 2-16:1) transport, vacuolar membrane-cytoplasm
   1-phosphatidyl-1D-myo-inositol 3,5-bisphosphate (1-18:1, 2-16:1) [vacuolar membrane] <-> 1-phosphatidyl-1D-myo-inositol 3,5-bisphosphate (1-18:1, 2-16:1) [cytoplasm]

10. 1-phosphatidyl-1D-myo-inositol 3,5-bisphosphate (1-16:0, 2-18:1) transport, vacuolar membrane-cytoplasm
   1-phosphatidyl-1D-myo-inositol 3,5-bisphosphate (1-16:0, 2-18:1) [vacuolar membrane] <-> 1-phosphatidyl-1D-myo-inositol 3,5-bisphosphate (1-16:0, 2-18:1) [cytoplasm]

11. 1-phosphatidyl-1D-myo-inositol 3,5-bisphosphate (1-16:1, 2-18:1) transport, vacuolar membrane-cytoplasm
   1-phosphatidyl-1D-myo-inositol 3,5-bisphosphate (1-16:1, 2-18:1) [vacuolar membrane] <-> 1-phosphatidyl-1D-myo-inositol 3,5-bisphosphate (1-16:1, 2-18:1) [cytoplasm]

12. 1-phosphatidyl-1D-myo-inositol 3,5-bisphosphate (1-18:0, 2-18:1) transport, vacuolar membrane-cytoplasm
   1-phosphatidyl-1D-myo-inositol 3,5-bisphosphate (1-18:0, 2-18:1) [vacuolar membrane] <-> 1-phosphatidyl-1D-myo-inositol 3,5-bisphosphate (1-18:0, 2-18:1) [cytoplasm]

13. 1-phosphatidyl-1D-myo-inositol 3,5-bisphosphate (1-18:1, 2-18:1) transport, vacuolar membrane-cytoplasm
   1-phosphatidyl-1D-myo-inositol 3,5-bisphosphate (1-18:1, 2-18:1) [vacuolar membrane] <-> 1-phosphatidyl-1D-myo-inositol 3,5-bisphosphate (1-18:1, 2-18:1) [cytoplasm]

Subsystem: Transport [c, vm]